OptFlux repository model iJN678: Aminosugars metabolism
Organism: Synechocystis sp. PCC 6803
6 reactions and 6 genes.

reaction | equation | compartment | EC | gene rule | PMID
G1PACT: glucosamine-1-phosphate N-acetyltransferase | Acetyl-CoA + D-Glucosamine 1-phosphate -> H+ + CoA + N-Acetyl-D-glucosamine 1-phosphate | cytosplasm | 2.3.1.157 | sll0899 | -
UAGDP: UDP-N-acetylglucosamine diphosphorylase | H+ + UTP + N-Acetyl-D-glucosamine 1-phosphate -> Diphosphate + UDP-N-acetyl-D-glucosamine | cytosplasm | 2.7.7.23 | sll0899 | -
UAG2EMA: UDP-N-acetyl-D-glucosamine 2-epimerase (Hydrolysis) | H2O + UDP-N-acetyl-D-glucosamine <-> H+ + UDP + N-Acetyl-D-mannosamine | cytosplasm | 5.1.3.14 | slr0624 | -
UAGCVT: UDP-N-acetylglucosamine 1-carboxyvinyltransferase | Phosphoenolpyruvate + UDP-N-acetyl-D-glucosamine -> Phosphate + UDP-N-acetyl-3-O-(1-carboxyvinyl)-D-glucosamine | cytosplasm | 2.5.1.7 | slr0017 | -
UAPGR: UDP-N-acetylenolpyruvoylglucosamine reductase | H+ + NADPH + UDP-N-acetyl-3-O-(1-carboxyvinyl)-D-glucosamine -> NADP+ + UDP-N-acetylmuramate | cytosplasm | 1.1.1.158 | slr1424 | -
PGAMT: phosphoglucosamine mutase | D-Glucosamine 1-phosphate <-> D-Glucosamine 6-phosphate | cytosplasm | 5.4.2.10 | sll0726 or sll1758 | -